SRR9275450.asm1 (Gibbons-Lab/2021_microbiome_course_data): Phosphate and sulfur
Organism: an organism or community that the file does not name
3 reactions.
The model file names no subsystems; reactions are grouped by the subsystem or pathway that their identifiers have in BiGG, VMH, KEGG or MetaCyc, so a group may be only a fragment of its pathway.

1. FMN dependent monooxygenase  hexanesulfonate
   Flavin mononucleotide reduced C17H21N4O9P + Hexanesulfonate + O2 -> FMN C17H19N4O9P + H2O + H+ + Hexanal + Sulfite  (cytosol)
   MetaNetX MNXR99490

2. Sulfite reductase  NADPH2, EC 1.8.1.2
   3 H2O + Hydrogen sulfide + 3 NADP+ <-> 5 H+ + 3 NADPH + Sulfite  (cytosol)
   Rhea 13801, 13802; KEGG R00858; MetaNetX MNXR104650

3. FMN dependent monooxygenase  taurine
   Flavin mononucleotide reduced C17H21N4O9P + O2 + Taurine -> Aminoacetaldehyde C2H5NO + FMN C17H19N4O9P + H2O + H+ + Sulfite  (cytosol)
   MetaNetX MNXR99492